AGORA 1.03 Bacteroides clarus YIT 12056: Vitamin B2 metabolism
Organism: Bacteroides clarus YIT 12056
15 reactions and 14 genes.

1. 3,4-Dihydroxy-2-butanone-4-phosphate synthase (DB4PS), EC 4.1.99.12
   D-ribulose 5-phosphate(2-) -> 3,4-dihydroxy-2-butanone 4-phosphate + Formate + H+  (cytosol)
   Genes: 762984.3.peg.2062

2. riboflavin synthase (RBFSa), EC 2.5.1.78, 2.5.1.9
   4-(1-D-Ribitylamino)-5-aminouracil + 3,4-dihydroxy-2-butanone 4-phosphate -> 6,7-Dimethyl-8-(1-D-ribityl)lumazine + 2 H2O + phosphate  (cytosol)
   Genes: 762984.3.peg.2308

3. riboflavin synthase (RBFSb), EC 2.5.1.9
   2 6,7-Dimethyl-8-(1-D-ribityl)lumazine -> 4-(1-D-Ribitylamino)-5-aminouracil + Riboflavin  (cytosol)
   Genes: 762984.3.peg.1442

4. flavin reductase (NAD) (FLVRx), EC 1.5.1.36, 1.5.1.41
   H+ + NADH + Riboflavin -> NAD+ + Reduced riboflavin  (cytosol)
   Genes: g.3280.peg.752

5. Riboflavin Kinase (RBFK), EC 2.7.1.26
   ATP + Riboflavin -> ADP + FMN + H+  (cytosol)
   Genes: 762984.3.peg.1938

6. FMN Adenylyltransferase (FMNAT), EC 2.7.7.2
   ATP + FMN + H+ -> FAD + Diphosphate  (cytosol)
   Genes: 762984.3.peg.1938

7. Ferroxidase (FERO), EC 1.16.3.1
   4 Fe2+ + 4 H+ + O2 -> 4 Fe3+ + 2 H2O  (cytosol)
   Genes: g.3280.peg.873

8. GTP cyclohydrolase II (GTPCII)
   GTP + 3 H2O -> 2,5-Diamino-6-hydroxy-4-(5-phosphoribosylamino)-pyrimidine + Formate + 2 H+ + Diphosphate  (cytosol)
   Genes: g.3280.peg.1875

9. diaminohydroxyphosphoribosylaminopyrimidine deaminase (DHPPDA)
   2,5-Diamino-6-hydroxy-4-(5-phosphoribosylamino)-pyrimidine + H2O + H+ -> 5-Amino-6-(5-phosphoribosylamino)uracil + Ammonium  (cytosol)
   Genes: g.3280.peg.687 and g.3280.peg.687

10. 5-amino-6-(5-phosphoribosylamino)uracil reductase (APRAUR), EC 1.1.1.193
   5-Amino-6-(5-phosphoribosylamino)uracil + H+ + NADPH -> 5-Amino-6-(5-phosphoribitylamino)uracil + NADP+  (cytosol)
   Genes: 762984.3.peg.1616

11. pyrimidine phosphatase (PMDPHT), EC 3.1.3.-, 3.1.3.104
   5-Amino-6-(5-phosphoribitylamino)uracil + H2O -> 4-(1-D-Ribitylamino)-5-aminouracil + phosphate  (cytosol)
   Genes: unknown gene

12. GTP cyclohydrolase II (25drapp) (GTPCII2), EC 3.5.4.25
   GTP + 3 H2O -> 2,5-Diamino-6-(ribosylamino)-4-(3H)-pyrimidinone 5-phosphate + Formate + 2 H+ + Diphosphate  (cytosol)
   Genes: 762984.3.peg.2062

13. diaminohydroxyphosphoribosylaminopryrimidine deaminase (25drapp) (DHPPDA2), EC 3.5.4.26
   2,5-Diamino-6-(ribosylamino)-4-(3H)-pyrimidinone 5-phosphate + H2O + H+ -> 5-Amino-6-(5-phosphoribosylamino)uracil + Ammonium  (cytosol)
   Genes: 762984.3.peg.1616

14. GTP diphosphokinase (GTPDPK), EC 2.7.6.5
   ATP + GTP -> AMP + Guanosine 3-diphosphate 5-triphosphate + H+  (cytosol)
   Genes: g.3280.peg.2542 or g.3280.peg.1007

15. 5-Nucleotidase (dTMP) (NTD5_a), EC 3.1.3.35, 3.1.3.5, 3.1.3.89
   H2O + NMN -> phosphate + N-Ribosylnicotinamide  (cytosol)
   Genes: g.3280.peg.1033 or g.3280.peg.2370 or g.3280.peg.1730